One subsystem of Lreu_JCM1112 (Lactobacillus_reuteri_MM41A_GEM), a genome-scale metabolic model of Limosilactobacillus reuteri: 16 reactions and 24 genes.
The model file names no subsystems; reactions are grouped by the subsystem or pathway that their identifiers have in BiGG, VMH, KEGG or MetaCyc, so a group may be only a fragment of its pathway.

1. 3-deoxy-D-arabino-heptulosonate 7-phosphate synthetase, EC 2.5.1.54
   D-Erythrose 4-phosphate + H2O + Phosphoenolpyruvate → 2-Dehydro-3-deoxy-D-arabino-heptonate 7-phosphate + Phosphate  (cytosol)
   Genes: LLMG_RS00665_missing or LLMG_RS06200_missing

2. 3-dehydroquinate synthase, EC 4.2.3.4
   2-Dehydro-3-deoxy-D-arabino-heptonate 7-phosphate → 3-Dehydroquinate + Phosphate  (cytosol)
   Genes: LLMG_RS09700_missing

3. 3-dehydroquinate dehydratase, irreversible, EC 4.2.1.10
   3-Dehydroquinate ⇌ 3-Dehydroshikimate + H2O  (cytosol)
   Genes: LLMG_RS04035_missing

4. Shikimate dehydrogenase, EC 1.1.1.25, 1.1.1.282
   3-Dehydroshikimate + H+ + NADPH ⇌ NADP+ + Shikimate  (cytosol)
   Genes: LLMG_RS09705_missing

5. Shikimate kinase, EC 2.7.1.71
   ATP + Shikimate → ADP + H+ + Shikimate 5-phosphate  (cytosol)
   Genes: LLMG_RS09635_missing

6. 3-phosphoshikimate 1-carboxyvinyltransferase, EC 2.5.1.19
   Phosphoenolpyruvate + Shikimate 5-phosphate ⇌ 5-O-(1-Carboxyvinyl)-3-phosphoshikimate + Phosphate  (cytosol)
   Genes: LLMG_RS09640_missing

7. Chorismate synthase, EC 4.2.3.5
   5-O-(1-Carboxyvinyl)-3-phosphoshikimate → Chorismate + Phosphate  (cytosol)
   Genes: LLMG_RS09680_missing

8. Anthranilate synthase, EC 4.1.3.27
   Chorismate + L-Glutamine → Anthranilate + L-Glutamate + H+ + Pyruvate  (cytosol)
   Genes: LLMG_RS05235_missing and LLMG_RS05240_missing

9. Anthranilate phosphoribosyltransferase, EC 2.4.2.18
   Anthranilate + 5-Phospho-alpha-D-ribose 1-diphosphate → Diphosphate + N-(5-Phospho-D-ribosyl)anthranilate  (cytosol)
   Genes: LLMG_RS05245_missing

10. Phosphoribosylanthranilate isomerase (irreversible), EC 5.3.1.24
   N-(5-Phospho-D-ribosyl)anthranilate ⇌ 1-(2-Carboxyphenylamino)-1-deoxy-D-ribulose 5-phosphate  (cytosol)
   Genes: LLMG_RS05270_missing

11. Indole-3-glycerol-phosphate synthase, EC 4.1.1.48
   1-(2-Carboxyphenylamino)-1-deoxy-D-ribulose 5-phosphate + H+ → C'-(3-Indolyl)-glycerol 3-phosphate + CO2 + H2O  (cytosol)
   Genes: LLMG_RS05265_missing

12. Tryptophan synthase (indoleglycerol phosphate), EC 4.2.1.20
   C'-(3-Indolyl)-glycerol 3-phosphate + L-Serine → Glyceraldehyde 3-phosphate + H2O + L-Tryptophan  (cytosol)
   Genes: LLMG_RS05280_missing and LLMG_RS05285_missing

13. Phenylalanine transaminase, EC 2.6.1.1, 2.6.1.42, 2.6.1.5, 2.6.1.57, 2.6.1.58, 2.6.1.9
   2-Oxoglutarate + L-Phenylalanine ⇌ L-Glutamate + Phenylpyruvate  (cytosol)
   Genes: ((LLMG_RS06585_missing or (LAR_RS04020 or LLMG_RS10105_missing)) or (LAR_RS00225 or lp_2684_missing or lp_1739_missing)) or LAR_RS01830

14. Tyrosine transaminase, EC 2.6.1.1, 2.6.1.5, 2.6.1.57, 2.6.1.9
   2-Oxoglutarate + L-Tyrosine ⇌ 3-(4-Hydroxyphenyl)pyruvate + L-Glutamate  (cytosol)
   Genes: ((LLMG_RS06585_missing or (LAR_RS04020 or LLMG_RS10105_missing)) or (LAR_RS00225 or lp_2684_missing or lp_1739_missing)) or LAR_RS01830

15. Chorismate mutase, EC 5.4.99.5
   Chorismate → Prephenate  (cytosol)
   Genes: LLMG_RS12465_missing

16. Prephenate dehydrogenase, EC 1.3.1.12
   NAD+ + Prephenate → 3-(4-Hydroxyphenyl)pyruvate + CO2 + NADH  (cytosol)
   Genes: LLMG_RS09645_missing

Subsystem: Tyrosine, Tryptophan, and Phenylalanine Metabolism